Histidine metabolism in Alteromonas macleodii
Subsystem of MIT1002_MajorityRule_SEED_model (C-CoMP-STC/GEM-mit1002), a genome-scale metabolic model of Alteromonas macleodii. It holds 18 reactions and 25 genes.
The model file names no subsystems; reactions are grouped by the subsystem or pathway that their identifiers have in BiGG, VMH, KEGG or MetaCyc, so a group may be only a fragment of its pathway.

1. 5-Amino-2-oxopentanoate:2-oxoglutarate aminotransferase (rxn02320_c0), EC 2.6.1.9
   2-Oxoglutarate + L-histidinol-phosphate ⇌ L-Glutamate + imidazole acetol-phosphate  (cytosol_0)
   Genes: MIT1002_02634 or MIT1002_02346 or MIT1002_03353

2. N-Formimino-L-glutamate formiminohydrolase (rxn01639_c0), EC 3.5.3.8
   L-Glutamate + Formamide → H2O + N-Formimino-L-glutamate  (cytosol_0)
   Genes: MIT1002_00901

3. 5-Formiminotetrahydrofolate:L-glutamate N-formiminotransferase (rxn01641_c0), EC 2.1.2.5
   L-Glutamate + 5-Formiminotetrahydrofolate ⇌ Tetrahydrofolate + N-Formimino-L-glutamate  (cytosol_0)
   Genes: MIT1002_00327 or MIT1002_00244

4. N carbamyl L glutamate amidohydrolase (rxn00188_c0), EC 3.5.1.87
   CO2 + NH3 + L-Glutamate ⇌ H2O + 2 H+ + N-Carbamyl-L-glutamate  (cytosol_0)
   Genes: MIT1002_01591

5. 1 5 phospho D ribosyl ATP diphosphate phospho alpha D ribosyl transferase (rxn00789_c0), EC 2.4.2.17
   ATP + PRPP → PPi + H+ + Phosphoribosyl-ATP  (cytosol_0)
   Genes: MIT1002_02632

6. L-Histidinol-phosphate phosphohydrolase (rxn02160_c0), EC 3.1.3.15
   H2O + L-histidinol-phosphate → Phosphate + L-Histidinol  (cytosol_0)
   Genes: MIT1002_02635

7. L-Histidinol:NAD+ oxidoreductase (rxn02159_c0), EC 1.1.1.23
   NAD + L-Histidinol ⇌ NADH + H+ + L-Histidinal  (cytosol_0)
   Genes: MIT1002_02633

8. L-Histidinal:NAD+ oxidoreductase (rxn00863_c0), EC 1.1.1.23
   H2O + NAD + L-Histidinal → NADH + 2 H+ + L-Histidine  (cytosol_0)
   Genes: MIT1002_02633

9. L histidine ammonia lyase urocanate forming (rxn00867_c0), EC 4.3.1.3
   L-Histidine → NH3 + Urocanate  (cytosol_0)
   Genes: MIT1002_00905

10. 4,5-Dihydro-4-oxo-5-imidazolepropanoate hydro-lyase (rxn02085_c0), EC 4.2.1.49
   H+ + 4-Imidazolone-5-propanoate ⇌ H2O + Urocanate  (cytosol_0)
   Genes: MIT1002_00904

11. 1-(5-phospho-D-ribosyl)-AMP 1,6-hydrolase (rxn02835_c0), EC 3.5.4.19
   H2O + Phosphoribosyl-AMP ⇌ phosphoribosylformiminoaicar-phosphate  (cytosol_0)
   Genes: MIT1002_02639

12. N 5 Phospho D ribosylformimino 5 amino 1 5 phospho D ribosyl 4 imidazolecarboxamide ketol isomerase (rxn03175_c0), EC 5.3.1.16
   H+ + phosphoribosylformiminoaicar-phosphate ⇌ phosphoribulosylformimino-AICAR-phosphate  (cytosol_0)
   Genes: MIT1002_02637

13. Imidazole-glycerol-3-phosphate synthase (rxn03135_c0), EC 2.4.2.-, 4.1.3.-, 4.3.2.10
   L-Glutamine + phosphoribulosylformimino-AICAR-phosphate → L-Glutamate + 2 H+ + D-erythro-imidazol-glycerol-phosphate + AICAR  (cytosol_0)
   Genes: MIT1002_01061 or MIT1002_02636 or MIT1002_02638

14. D-erythro-1-(Imidazol-4-yl)glycerol 3-phosphate hydro-lyase (rxn02473_c0), EC 4.2.1.19
   D-erythro-imidazol-glycerol-phosphate → H2O + imidazole acetol-phosphate  (cytosol_0)
   Genes: MIT1002_02635

15. beta-Alanyl-N(pai)-methyl-L-histidine hydrolase (rxn02353_c0), EC 3.4.13.20, 3.4.13.5
   H2O + Anserine ⇌ beta-Alanine + 1-Methylhistidine  (cytosol_0)
   Genes: MIT1002_02979 or MIT1002_01475 or MIT1002_00577

16. 4-imidazolone-5-propanoate amidohydrolase (rxn01642_c0), EC 3.5.2.7
   H2O + H+ + 4-Imidazolone-5-propanoate → N-Formimino-L-glutamate  (cytosol_0)
   Genes: MIT1002_01475 or MIT1002_00902 or MIT1002_04065

17. N-Formyl-L-aspartate amidohydrolase (rxn00376_c0), EC 3.5.1.15, 3.5.1.8
   H2O + N-Formyl-L-aspartate ⇌ L-Aspartate + Formate  (cytosol_0)
   Genes: MIT1002_03015

18. Imidazole acetaldehyde:NAD+ oxidoreductase (rxn02853_c0), EC 1.2.1.3
   H2O + NAD + Imidazole acetaldehyde → NADH + 2 H+ + 4-Imidazoleacetate  (cytosol_0)
   Genes: MIT1002_00534 or MIT1002_03321

Genes: MIT1002_02634, MIT1002_02346, MIT1002_03353, MIT1002_00905, MIT1002_02632, MIT1002_02635, MIT1002_02633, MIT1002_02639, MIT1002_02979, MIT1002_01475, MIT1002_00577, MIT1002_02637, MIT1002_00902, MIT1002_04065, MIT1002_03015, MIT1002_01061, MIT1002_02636, MIT1002_02638, MIT1002_00534, MIT1002_03321, MIT1002_00901, MIT1002_00904, MIT1002_01591, MIT1002_00327, MIT1002_00244